Pentose phosphate pathway in Staphylococcus epidermidis
Subsystem of 1282.4634 (emmamglass/PATHGENN), a genome-scale metabolic model of Staphylococcus epidermidis. It holds 21 reactions and 29 genes.
The model file names no subsystems; reactions are grouped by the subsystem or pathway that their identifiers have in BiGG, VMH, KEGG or MetaCyc, so a group may be only a fragment of its pathway.
The model names genes by KEGG entries, such as mbj:KQ51_01759. These are probably homologs, not this organism's own genes.

1. Ribokinase (rxn33469_c), EC 2.7.1.15
   D-Ribose + ATP <-> ADP + H+ + ribose-5-phosphate  (cytosol)
   Genes: mbj:KQ51_01759 or ser:SERP2100 or sse:Ssed_1124 or pam:PANA_0543

2. 5-phosphoribose pyrophosphorylase (rxn38273_c), EC 2.7.6.1
   ribose-5-phosphate + ATP <-> AMP + PRPP + H+  (cytosol)
   Genes: ser:SERP0138

3. 5-phosphoribose isomerase (rxn38284_c), EC 5.3.1.6
   ribose-5-phosphate <-> D-Ribulose5-phosphate  (cytosol)
   Genes: ser:SERP1924 or pcay:FRD00_24375 or twi:Thewi_0157

4. Phosphogluconate Dehydrogenase (Decarboxylating) (rxn38009_c), EC 1.1.1.351, 1.1.1.44
   6-Phospho-D-gluconate + NADP <-> D-Ribulose5-phosphate + NADPH + CO2  (cytosol)
   Genes: ser:SERP1071 or snu:SPNA45_01674 or mkr:MKOR_00050

5. D-Arabino-Hex-3-Ulose-6-Phosphate Formaldehyde-Lyase (D-Ribulose-5-Phosphate-Forming) (rxn03643_c), EC 4.1.2.43
   Formaldehyde + D-Ribulose5-phosphate <-> D-arabino-6-Phospho-hex-3-ulose  (cytosol)
   Genes: ser:SERP0216

6. D-Arabino-Hex-3-Ulose-6-Phosphate Isomerase (rxn16622_c), EC 5.3.1.27
   D-arabino-6-Phospho-hex-3-ulose <-> 6-O-phosphonato-beta-D-fructofuranose  (cytosol)
   Genes: sepp:SEB_00263

7. D-Fructose 6-phosphate:D-glyceraldehyde-3-phosphate glycolaldehyde transferase (rxn27536_c), EC 2.2.1.1
   D-Xylulose5-phosphate + D-Erythrose4-phosphate <-> Glyceraldehyde3-phosphate + 6-O-phosphonato-beta-D-fructofuranose  (cytosol)
   Genes: sep:SE1025

8. Transaldolase (rxn33318_c), EC 2.2.1.2
   Glyceraldehyde3-phosphate + Sedoheptulose7-phosphate <-> D-Erythrose4-phosphate + D-fructose-6-phosphate  (cytosol)
   Genes: ser:SERP1336

9. 2-Deoxy-D-Ribose-5-Phosphate Acetaldehyde-Lyase (D-Glyceraldehyde-3-Phosphate-Forming) (rxn00784_c), EC 4.1.2.4
   deoxyribose-5-phosphate <-> Acetaldehyde + Glyceraldehyde3-phosphate  (cytosol)
   Genes: sep:SE1736

10. Transketolase (rxn34273_c), EC 2.2.1.1
   D-Xylulose5-phosphate + alpha-D-Ribose 5-phosphate <-> Glyceraldehyde3-phosphate + Sedoheptulose7-phosphate  (cytosol)
   Genes: sep:SE1025

11. Erythrose-4-Phosphate Epimerase (rxn28146_c), EC 5.1.3.1
   D-Ribulose5-phosphate <-> D-Xylulose5-phosphate  (cytosol)
   Genes: sep:SE0897

12. Phosphoglucomutase (rxn34262_c), EC 5.4.2.2, 5.4.2.7
   Ribose 1-phosphate <-> alpha-D-Ribose 5-phosphate  (cytosol)
   Genes: seps:DP17_680 or stur:STURON_00823 or seps:DP17_985

13. 2-Deoxy-D-ribose 1-phosphate 1,5-phosphomutase (rxn01986_c), EC 5.4.2.7
   deoxyribose-1-phosphate <-> deoxyribose-5-phosphate  (cytosol)
   Genes: seps:DP17_680

14. Deoxyribokinase (rxn01987_c), EC 2.7.1.15
   deoxyribose-5-phosphate + ADP + H+ <-> Thyminose + ATP  (cytosol)
   Genes: mbj:KQ51_01759 or ser:SERP2100 or sse:Ssed_1124 or pam:PANA_0543

15. ATP:(R)-glycerate 2-phosphotransferase (rxn27876_c), EC 2.7.1.-, 2.7.1.165, 2.7.1.31
   ATP + Glycerate <-> ADP + H+ + 2-Phospho-D-glycerate  (cytosol)
   Genes: ser:SERP0409 or caer:CSV91_07250 or seps:DP17_945

16. beta-D-Glucose:NADP+ 1-oxoreductase (rxn01109_c), EC 1.1.1.119, 1.1.1.47
   beta-D-Glucose + NADP <-> Gluconolactone + NADPH + H+  (cytosol)
   Genes: ser:SERP1839

17. beta-D-Glucose:NAD+ 1-oxoreductase (rxn01108_c), EC 1.1.1.118, 1.1.1.47
   NAD + beta-D-Glucose <-> NADH + H+ + Gluconolactone  (cytosol)
   Genes: ser:SERP1839

18. D-Glucono-1,5-lactone lactonohydrolase (rxn01107_c), EC 3.1.1.17
   H2O + Gluconolactone <-> GLCN + H+  (cytosol)
   Genes: lyg:C1N55_02070

19. Gluconokinase (rxn34226_c), EC 2.7.1.12
   GLCN + ATP <-> ADP + H+ + 6-Phospho-D-gluconate  (cytosol)
   Genes: ser:SERP2058

20. 6-Phosphogluconolactonase (rxn19018_c), EC 3.1.1.31
   H2O + 6-phospho-D-glucono-1-5-lactone <-> H+ + 6-Phospho-D-gluconate  (cytosol)
   Genes: sepp:SEB_01591

21. 6-phosphoglucose dehydrogenase (rxn38115_c), EC 1.1.1.49
   NADP + beta-D-Glucose 6-phosphate <-> 6-phospho-D-glucono-1-5-lactone + NADPH + H+  (cytosol)
   Genes: ser:SERP1067 or swa:A284_00505

Genes: ser:SERP0138, mbj:KQ51_01759, ser:SERP2100, sse:Ssed_1124, pam:PANA_0543, ser:SERP1071, snu:SPNA45_01674, mkr:MKOR_00050, ser:SERP1924, pcay:FRD00_24375, twi:Thewi_0157, seps:DP17_680, stur:STURON_00823, seps:DP17_985, ser:SERP0409, caer:CSV91_07250, seps:DP17_945, ser:SERP1336, sep:SE1736, ser:SERP2058, ser:SERP1839, ser:SERP0216, lyg:C1N55_02070, sep:SE0897, sepp:SEB_00263, ser:SERP1067, swa:A284_00505, sepp:SEB_01591, sep:SE1025